AGORA 1.03 Lactobacillus curvatus CRL 705: Glycine, serine, alanine, and threonine metabolism
Organism: Lactobacillus curvatus CRL 705
5 reactions and 9 genes.

reaction | equation | compartment | EC | gene rule | PMID
CHOLD: choline dehydrogenase | Choline + NAD+ => betaine aldehyde + H+ + NADH | cytosol | 1.1.1, 1.1.1.1 | g.23895.CDS.254 or g.23895.CDS.1219 or g.23895.CDS.86 or g.23895.CDS.187 or g.23895.CDS.345 | -
GCCb: glycine cleavage complex | S-Aminomethyldihydrolipoylprotein + 5,6,7,8-Tetrahydrofolate => Dihydrolipolprotein + 5,10-Methylenetetrahydrofolate + Ammonium | cytosol | 2.1.2.10 | (g.23895.CDS.1156 and unknown gene) or g.23895.CDS.774 | -
GCCc: glycine-cleavage complex | Dihydrolipolprotein + NAD+ => H+ + Lipoylprotein + NADH | cytosol | 1.8.1.4 | (unknown gene and g.23895.CDS.1156) or (g.23895.CDS.1156 and unknown genes | -
GHMT2r: Glycine Hydroxymethyltransferase, Reversible | L-serine + 5,6,7,8-Tetrahydrofolate <=> Glycine + H2O + 5,10-Methylenetetrahydrofolate | cytosol | 2.1.2.1 | g.23895.CDS.455 | -
THRD_L: L-Threonine Deaminase | L-threonine => 2-Oxobutanoate + Ammonium | cytosol | 4.3.1.19 | g.23895.CDS.1546 | -